Cardiolipin Biosynthesis CL(22:6(4Z,7Z,10Z,13Z,16Z,19Z)/18:0/22:5(4Z,7Z,10Z,13Z,16Z)/20:4(5Z,8Z,11Z,14Z)) (SMP0239394)

Organism: Homo sapiens
Category: Metabolite Pathway / Metabolic

Summary
Cardiolipin (CL) is an important component of the inner mitochondrial membrane where it constitutes about 20% of the total lipid composition. It is essential for the optimal function of numerous enzymes that are involved in mitochondrial energy metabolism (Wikipedia). Cardiolipin biosynthesis occurs mainly in the mitochondria, but there also exists an alternative synthesis route for CDP-diacylglycerol that takes place in the endoplasmic reticulum. This second route may supplement this pathway. All membrane-localized enzymes are coloured dark green in the image. First, dihydroxyacetone phosphate (or glycerone phosphate) from glycolysis is used by the cytosolic enzyme glycerol-3-phosphate dehydrogenase [NAD(+)] to synthesize sn-glycerol 3-phosphate. Second, the mitochondrial outer membrane enzyme glycerol-3-phosphate acyltransferase esterifies an acyl-group to the sn-1 position of sn-glycerol 3-phosphate to form 1-acyl-sn-glycerol 3-phosphate (lysophosphatidic acid or LPA). Third, the enzyme 1-acyl-sn-glycerol-3-phosphate acyltransferase converts LPA into phosphatidic acid (PA or 1,2-diacyl-sn-glycerol 3-phosphate) by esterifying an acyl-group to the sn-2 position of the glycerol backbone. PA is then transferred to the inner mitochondrial membrane to continue cardiolipin synthesis. Fourth, magnesium-dependent phosphatidate cytidylyltransferase catalyzes the conversion of PA into CDP-diacylglycerol. Fifth, CDP-diacylglycerol--glycerol-3-phosphate 3-phosphatidyltransferase synthesizes phosphatidylglycerophosphate (PGP). Sixth, phosphatidylglycerophosphatase and protein-tyrosine phosphatase dephosphorylates PGP to form phosphatidylglycerol (PG). Last, cardiolipin synthase catalyzes the synthesis of cardiolipin by transferring a phosphatidyl group from a second CDP-diacylglycerol to PG. It requires a divalent metal cation cofactor.

Proteins
Glycerol-3-phosphate dehydrogenase [NAD(+)], cytoplasmic (GPD1, P21695); 1-Acyl-sn-glycerol-3-phosphate acyltransferase epsilon (AGPAT5, Q9NUQ2); Phosphatidate cytidylyltransferase 2 (CDS2, O95674); CDP-diacylglycerol--glycerol-3-phosphate 3-phosphatidyltransferase, mitochondrial (PGS1, Q32NB8); Phosphatidylglycerophosphatase and protein-tyrosine phosphatase 1 (PTPMT1, Q8WUK0); Cardiolipin synthase (CRLS1, Q9UJA2); Glycerol-3-phosphate acyltransferase

Genes in the diagram
GPAM

Metabolites
CDP-DG(22:5(4Z,7Z,10Z,13Z,16Z)/20:4(5Z,8Z,11Z,14Z)); CDP-DG(22:6(4Z,7Z,10Z,13Z,16Z,19Z)/18:0); Coenzyme A; Cytidine monophosphate; Cytidine triphosphate; Dihydroxyacetone phosphate; Docosahexaenoyl-CoA; Glycerol 3-phosphate; Hydrogen Ion; LysoPA(22:6(4Z,7Z,10Z,13Z,16Z,19Z)/0:0); NAD; NADH; PA(22:6(4Z,7Z,10Z,13Z,16Z,19Z)/18:0); PG(16:0/16:0); PGP(22:6(4Z,7Z,10Z,13Z,16Z,19Z)/18:0); Phosphate; Pyrophosphate; Stearoyl-CoA; Water

Reactions among these elements
1. Dihydroxyacetone phosphate + NADH => Glycerol 3-phosphate + NAD; catalyst: Glycerol-3-phosphate dehydrogenase [NAD(+)], cytoplasmic (GPD1)
2. Docosahexaenoyl-CoA + Glycerol 3-phosphate => Coenzyme A + LysoPA(22:6(4Z,7Z,10Z,13Z,16Z,19Z)/0:0); catalyst: Glycerol-3-phosphate acyltransferase (GPAM)
3. LysoPA(22:6(4Z,7Z,10Z,13Z,16Z,19Z)/0:0) + Stearoyl-CoA => PA(22:6(4Z,7Z,10Z,13Z,16Z,19Z)/18:0) + Coenzyme A; catalyst: 1-Acyl-sn-glycerol-3-phosphate acyltransferase epsilon (AGPAT5)
4. Cytidine triphosphate + PA(22:6(4Z,7Z,10Z,13Z,16Z,19Z)/18:0) => Pyrophosphate + CDP-DG(22:6(4Z,7Z,10Z,13Z,16Z,19Z)/18:0); catalyst: Phosphatidate cytidylyltransferase 2 (CDS2)
5. CDP-DG(22:6(4Z,7Z,10Z,13Z,16Z,19Z)/18:0) + Glycerol 3-phosphate => PGP(22:6(4Z,7Z,10Z,13Z,16Z,19Z)/18:0) + Cytidine monophosphate; catalyst: CDP-diacylglycerol--glycerol-3-phosphate 3-phosphatidyltransferase, mitochondrial (PGS1)

References
PMID 16678169, PMID 21173190, PMID 22409430, PMID 18238778, PMID 24549054, PMID 7772607, PMID 14702039, PMID 17974005